Alanine, aspartate and glutamate metabolism in Helicobacter pylori BM012S
Subsystem of 1407463.3 (emmamglass/PATHGENN), a genome-scale metabolic model of Helicobacter pylori BM012S. It holds 14 reactions and 14 genes.
The model file names no subsystems; reactions are grouped by the subsystem or pathway that their identifiers have in BiGG, VMH, KEGG or MetaCyc, so a group may be only a fragment of its pathway.
Identifiers like heb:U063_0649 are KEGG genes, often of other species, which seem to stand in for this genome's matching genes.

- 2-Oxosuccinamate + H2O <-> Oxaloacetate + NH3 in the cytosol. 2-Oxosuccinamate amidohydrolase (EC 3.5.1.-, 3.5.1.3), encoded by heb:U063_0649.
- 2-Oxoglutarate + L-Aspartate <-> L-Glutamate + Oxaloacetate in the cytosol. 2-oxoglutarate-glutamate aminotransferase (EC 2.6.1.1), encoded by heb:U063_0977.
- H2O + NADP + L-Glutamate <-> NADPH + NH3 + 2-Oxoglutarate + H+ in the cytosol. Glutamate Dehydrogenase 2 (EC 1.4.1.3, 1.4.1.4), encoded by heb:U063_1386 or fpe:Ferpe_2010.
- 2-Oxoglutaramate + H2O <-> NH3 + 2-Oxoglutarate in the cytosol. 2-Oxoglutaramate amidohydrolase (EC 3.5.1.-, 3.5.1.111, 3.5.1.3), encoded by heb:U063_0649.
- NADP + 2 L-Glutamate <-> NADPH + 2-Oxoglutarate + L-Glutamine + H+ in the cytosol. GOGAT (EC 1.4.1.13), encoded by fpe:Ferpe_2010.
- H2O + L-Glutamine -> NH3 + L-Glutamate in the cytosol. GLUN (EC 3.5.1.2, 3.5.1.38, 6.3.5.4), encoded by heb:U063_0110 or haxi:HAALTHF_04080n or heb:U063_0757.
- L-Glutamine + D-fructose-6-phosphate <-> L-Glutamate + D-Glucosamine phosphate in the cytosol. Glucosamine--Fructose-6-Phosphate Aminotransferase (Isomerizing) (EC 2.6.1.16), encoded by heb:U063_1549.
- 2 H2O + NADP + 1-Pyrroline-5-carboxylate <-> NADPH + L-Glutamate + H+ in the cytosol. (S)-1-Pyrroline-5-Carboxylate:Nadp+ Oxidoreductase (EC 1.5.1.12), encoded by heb:U063_0396.
- 2 H2O + NAD + 1-Pyrroline-5-carboxylate <-> NADH + L-Glutamate + H+ in the cytosol. 1-Pyrroline-5-Carboxylate Dehydrogenase (EC 1.5.1.12), encoded by heb:U063_0396.
- ATP + NH3 + L-Glutamate -> ADP + Phosphate + L-Glutamine + H+ in the cytosol. Glutamate-Ammonia Ligase (EC 6.3.1.2), encoded by heb:U063_0820.
- H2O + NAD + L-Alanine <-> NADH + NH3 + Pyruvate + H+ in the cytosol. L-Alanine:NAD+ oxidoreductase (deaminating) (EC 1.4.1.1), encoded by heb:U063_1558.
- L-Alanine + Glyoxalate <-> Pyruvate + Glycine in the cytosol. Alanine--Glyoxylate Aminotransferase (EC 2.6.1.44), encoded by psyc:DABAL43B_1131.
- L-Asparagine + H2O -> NH3 + L-Aspartate in the cytosol. ASNN (EC 3.5.1.1, 3.5.1.38), encoded by heb:U063_1027.
- L-Aspartate <-> NH3 + Fumarate in the cytosol. L-Aspartate ammonia-lyase (EC 3.5.1.38, 4.3.1.1), encoded by hpa:HPAG1_0634.

Genes: heb:U063_0649, heb:U063_1558, heb:U063_0110, haxi:HAALTHF_04080n, heb:U063_0757, heb:U063_1386, fpe:Ferpe_2010, heb:U063_1549, psyc:DABAL43B_1131, heb:U063_0977, heb:U063_0396, heb:U063_1027, hpa:HPAG1_0634, heb:U063_0820